Nucleotide salvage pathway in Streptococcus agalactiae STIR CD 23
Subsystem of AGORA2 Streptococcus agalactiae STIR CD 23, a genome-scale metabolic model of Streptococcus agalactiae STIR CD 23, version 2.01. It holds 4 reactions and 8 genes.

1. Adenine Phosphoribosyltransferase (ADPT), EC 2.4.2.7, 2.4.2.8
   Adenine + 5-Phospho-alpha-D-ribose 1-diphosphate => AMP + Diphosphate  (cytosol)
   Genes: SAG0127_RS114025 or WP_000365344.1

2. Guanine Phosphoribosyltransferase (GUAPRT), EC 2.4.2.22, 2.4.2.7, 2.4.2.8
   Guanine + 5-Phospho-alpha-D-ribose 1-diphosphate => GMP + Diphosphate  (cytosol)
   Genes: SAG0127_RS118900 or hpt

3. Hypoxanthine Phosphoribosyltransferase (Hypoxanthine) (HXPRT), EC 2.4.2.8
   Hypoxanthine + 5-Phospho-alpha-D-ribose 1-diphosphate => IMP + Diphosphate  (cytosol)
   Genes: SAG0127_RS118900 or hpt

4. uracil phosphoribosyltransferase (UPPRT), EC 2.4.2.9
   5-Phospho-alpha-D-ribose 1-diphosphate + uracil => Diphosphate + UMP  (cytosol)
   Genes: (SAG0127_RS119435 or QOR44_RS02145 or SAG0127_RS114500 or upp) and SAG0127_RS114500